One subsystem of AGORA2 Salmonella enterica subsp enterica serovar Anatum str 06 0532, a genome-scale metabolic model of Salmonella enterica subsp enterica serovar Anatum str 06 0532, version 2.01: 15 reactions and 16 genes.

1. 3,4-Dihydroxy-2-butanone-4-phosphate synthase, EC 4.1.99.12
   D-ribulose 5-phosphate(2-) → 3,4-dihydroxy-2-butanone 4-phosphate + Formate + H+  (cytosol)
   Genes: 1328326.3.4556_6.peg

2. riboflavin synthase, EC 2.5.1.9
   4-(1-D-Ribitylamino)-5-aminouracil + 3,4-dihydroxy-2-butanone 4-phosphate → 6,7-Dimethyl-8-(1-D-ribityl)lumazine + 2 H2O + phosphate  (cytosol)
   Genes: 1328326.3.2659_8.peg

3. riboflavin synthase, EC 2.5.1.9
   2 6,7-Dimethyl-8-(1-D-ribityl)lumazine → 4-(1-D-Ribitylamino)-5-aminouracil + Riboflavin  (cytosol)
   Genes: 1328326.3.4027_10.peg

4. CTP:riboflavin 5-phosphotransferase
   CTP + Riboflavin ⇌ CDP + FMN + H+  (cytosol)
   Genes: WP_000706458.1

5. Acid Phosphatase (FMN), EC 3.1.3.2
   FMN + H2O → phosphate + Riboflavin  (cytosol)
   Genes: WP_023243347.1 or WP_000217910.1

6. Riboflavin Kinase, EC 2.7.1.26
   ATP + Riboflavin → ADP + FMN + H+  (cytosol)
   Genes: 1328326.3.823_19_17.peg

7. FMN Adenylyltransferase, EC 2.7.7.2
   ATP + FMN + H+ → FAD + Diphosphate  (cytosol)
   Genes: 1328326.3.823_19_17.peg

8. diaminohydroxyphosphoribosylaminopryrimidine deaminase (25drapp), EC 3.5.4.26
   2,5-Diamino-6-(ribosylamino)-4-(3H)-pyrimidinone 5-phosphate + H2O + H+ → 5-Amino-6-(5-phosphoribosylamino)uracil + Ammonium  (cytosol)
   Genes: 1328326.3.2658_2_5.peg

9. 5-amino-6-(5-phosphoribosylamino)uracil reductase, EC 1.1.1.193
   5-Amino-6-(5-phosphoribosylamino)uracil + H+ + NADPH → 5-Amino-6-(5-phosphoribitylamino)uracil + NADP+  (cytosol)
   Genes: 1328326.3.2658_2_5.peg

10. pyrimidine phosphatase, EC 3.1.3.-
   5-Amino-6-(5-phosphoribitylamino)uracil + H2O → 4-(1-D-Ribitylamino)-5-aminouracil + phosphate  (cytosol)

11. Ferroxidase, EC 1.16.3.1
   4 Fe2+ + 4 H+ + O2 → 4 Fe3+ + 2 H2O  (cytosol)
   Genes: L089_RS0114390

12. GTP cyclohydrolase II, EC 3.5.4.25
   GTP + 3 H2O → 2,5-Diamino-6-hydroxy-4-(5-phosphoribosylamino)-pyrimidine + Formate + 2 H+ + Diphosphate  (cytosol)
   Genes: 1328326.3.3370.peg

13. diaminohydroxyphosphoribosylaminopyrimidine deaminase, EC 3.5.4.26
   2,5-Diamino-6-hydroxy-4-(5-phosphoribosylamino)-pyrimidine + H2O + H+ → 5-Amino-6-(5-phosphoribosylamino)uracil + Ammonium  (cytosol)
   Genes: L089_RS0113295 and L089_RS0113295

14. GTP diphosphokinase, EC 2.7.6.5
   ATP + GTP → AMP + Guanosine 3-diphosphate 5-triphosphate + H+  (cytosol)
   Genes: L089_RS0121385 or L089_RS0110975

15. 5-Nucleotidase (dTMP), EC 3.1.3.35, 3.1.3.5, 3.1.3.89
   H2O + NMN → phosphate + N-Ribosylnicotinamide  (cytosol)
   Genes: (L089_RS0113685 or L089_RS0102000) or L089_RS0105655

Genes: WP_023243347.1, WP_000217910.1, 1328326.3.2658_2_5.peg, 1328326.3.4556_6.peg, L089_RS0113295, L089_RS0114390, 1328326.3.823_19_17.peg, 1328326.3.3370.peg, L089_RS0121385, L089_RS0110975, L089_RS0113685, L089_RS0102000, L089_RS0105655, WP_000706458.1, 1328326.3.2659_8.peg, 1328326.3.4027_10.peg

Subsystem: Vitamin B2 metabolism